pair2_40-160REF (csiro/PLUM): Threonine and Lysine Metabolism
Organism: Pseudomonas aeruginosa PAO1
3 reactions and 3 genes.
The model file names no subsystems; reactions are grouped by the subsystem or pathway that their identifiers have in BiGG, VMH, KEGG or MetaCyc, so a group may be only a fragment of its pathway.

1. homoserine dehydrogenase (NADPH) (HSDy), EC 1.1.1.3
   L-Homoserine + NADP+ ⇌ L-Aspartate 4-semialdehyde + NADPH + H+  (cytosol)
   Genes: hom

2. diaminopimelate decarboxylase (DAPDC), EC 4.1.1.20
   meso-2,6-Diaminoheptanedioate + H+ → L-Lysine + CO2  (cytosol)
   Genes: lysA

3. succinyldiaminopimelate transaminase (SDPTA), EC 2.6.1.17
   2-Oxoglutarate + N-Succinyl-LL-2,6-diaminoheptanedioate ⇌ N-Succinyl-2-L-amino-6-oxoheptanedioate + L-Glutamate  (cytosol)
   Genes: PA3659

Genes: hom, lysA, PA3659